outputA (diCenzo-GC/Tn-Core): Riboflavin metabolism
Organism: an organism or community that the file does not name
9 reactions and 5 genes.
The model file names no subsystems; reactions are grouped by the subsystem or pathway that their identifiers have in BiGG, VMH, KEGG or MetaCyc, so a group may be only a fragment of its pathway.

1. 5-amino-6-(5-phosphoribitylamino)uracil:NADP+ 1'-oxidoreductase, EC 1.1.1.193
   NADP + 5-Amino-6--5-phosphoribitylaminouracil <=> H+ + NADPH + 5-Amino-6--5-phosphoribosylaminouracil  (cytosol)
   Genes: smc01772

2. GTP 7,8-8,9-dihydrolase (pyrophosphate-forming), EC 3.5.4.25
   3 H2O + GTP => H+ + PPi + Formate + 2,5-Diamino-6-(5'-phosphoribosylamino)-4-pyrimidineone  (cytosol)
   Genes: smc00008

3. 2,5-Diamino-6-hydroxy-4-(5-phosphoribosylamino)-pyrimidine, EC 3.5.4.26
   H+ + H2O + 2,5-Diamino-6-(5'-phosphoribosylamino)-4-pyrimidineone => NH3 + 5-Amino-6--5-phosphoribosylaminouracil  (cytosol)
   Genes: smc01772 and smc01772

4. 3,4-Dihydroxy-2-butanone 4-phosphate synthase, EC 4.1.99.12
   D-Ribulose5-phosphate => H+ + Formate + 3-4-dihydroxy-2-butanone4-phosphate  (cytosol)
   Genes: smc00008 and smc00008

5. 6,7-Dimethyl-8-(1-D-ribityl)lumazine:6,7-dimethyl-8-(1-D-ribityl), EC 2.5.1.78
   4--1-D-Ribitylamino-5-aminouracil + 3-4-dihydroxy-2-butanone4-phosphate <=> H+ + 2 H2O + Phosphate + 6-7-Dimethyl-8--1-D-ribityllumazine  (cytosol)
   Genes: smc01609

6. 6,7-Dimethyl-8-(1-D-ribityl)lumazine:6,7-dimethyl-8-(1-D-ribityl), EC 2.5.1.9
   2 6-7-Dimethyl-8--1-D-ribityllumazine => Riboflavin + 4--1-D-Ribitylamino-5-aminouracil  (cytosol)
   Genes: smc01773

7. ATP:riboflavin 5'-phosphotransferase, EC 2.7.1.26
   ATP + Riboflavin <=> ADP + FMN  (cytosol)
   Genes: smc00909 and smc00909

8. ATP:FMN adenylyltransferase, EC 2.7.7.2
   ATP + FMN => PPi + FAD  (cytosol)
   Genes: smc00909 and smc00909

9. pyrimidine phosphatase, EC 3.1.3.-, 3.1.3.104
   H2O + 5-Amino-6--5-phosphoribitylaminouracil => H+ + Phosphate + 4--1-D-Ribitylamino-5-aminouracil  (cytosol)
   Genes: unknown gene